Cardiolipin Biosynthesis CL(10:0/20:0/20:0/i-21:0) (SMP0600839)

Organism: Rattus norvegicus
Category: Metabolite Pathway / Metabolic
Propagated by homology from SMP0178978

Description:
Cardiolipin (CL) is an important component of the inner mitochondrial membrane where it constitutes about 20% of the total lipid composition. It is essential for the optimal function of numerous enzymes that are involved in mitochondrial energy metabolism (Wikipedia). Cardiolipin biosynthesis occurs mainly in the mitochondria, but there also exists an alternative synthesis route for CDP-diacylglycerol that takes place in the endoplasmic reticulum. This second route may supplement this pathway. All membrane-localized enzymes are coloured dark green in the image. First, dihydroxyacetone phosphate (or glycerone phosphate) from glycolysis is used by the cytosolic enzyme glycerol-3-phosphate dehydrogenase [NAD(+)] to synthesize sn-glycerol 3-phosphate. Second, the mitochondrial outer membrane enzyme glycerol-3-phosphate acyltransferase esterifies an acyl-group to the sn-1 position of sn-glycerol 3-phosphate to form 1-acyl-sn-glycerol 3-phosphate (lysophosphatidic acid or LPA). Third, the enzyme 1-acyl-sn-glycerol-3-phosphate acyltransferase converts LPA into phosphatidic acid (PA or 1,2-diacyl-sn-glycerol 3-phosphate) by esterifying an acyl-group to the sn-2 position of the glycerol backbone. PA is then transferred to the inner mitochondrial membrane to continue cardiolipin synthesis. Fourth, magnesium-dependent phosphatidate cytidylyltransferase catalyzes the conversion of PA into CDP-diacylglycerol. Fifth, CDP-diacylglycerol--glycerol-3-phosphate 3-phosphatidyltransferase synthesizes phosphatidylglycerophosphate (PGP). Sixth, phosphatidylglycerophosphatase and protein-tyrosine phosphatase dephosphorylates PGP to form phosphatidylglycerol (PG). Last, cardiolipin synthase catalyzes the synthesis of cardiolipin by transferring a phosphatidyl group from a second CDP-diacylglycerol to PG. It requires a divalent metal cation cofactor.

References:
PMID 15057822, PMID 22673903, PMID 15489334, PMID 15632090